Cell Envelope Biosynthesis in Neglecta timonensis SN17
Subsystem of EMBL GEMs Neglecta timonensis SN17, a genome-scale metabolic model of Neglecta timonensis SN17. It holds 105 reactions and 31 genes.
The model file names no subsystems; reactions are grouped by the subsystem or pathway that their identifiers have in BiGG, VMH, KEGG or MetaCyc, so a group may be only a fragment of its pathway.

- Acetoacetyl-ACP + H+ + NADPH ⇌ (3R)-3-Hydroxyacyl-[acyl-carrier protein] + NADP+ in the cytosol. 3-oxoacyl-[acyl-carrier-protein] reductase (n-C4:0) (EC 1.1.1.100), encoded by BN3911_RS00220 [WP_066859729_1] or fabG [WP_066861673_1].
- (3R)-3-Hydroxyacyl-[acyl-carrier protein] → But-2-enoyl-[acyl-carrier protein] + H2O in the cytosol. 3-hydroxyacyl-[acyl-carrier-protein] dehydratase (n-C4:0) (EC 4.2.1.58), encoded by fabZ [WP_066861682_1].
- But-2-enoyl-[acyl-carrier protein] + H+ + NADH → Butyryl-ACP (n-C4:0ACP) + NAD+ in the cytosol. Enoyl-[acyl-carrier-protein] reductase (NADH) (n-C4:0) (EC 2.3.1.-), encoded by BN3911_RS03985 [WP_066861668_1].
- Butyryl-ACP (n-C4:0ACP) + H+ + Malonyl-[acyl-carrier protein] → 3-Oxohexanoyl-[acyl-carrier protein] + Acyl carrier protein + CO2 in the cytosol. 3-oxoacyl-[acyl-carrier-protein] synthase (n-C6:0) (EC 2.3.1.86), encoded by BN3911_RS03980 [WP_066861665_1] or fabF [WP_066861675_1].
- 3-Oxohexanoyl-[acyl-carrier protein] + H+ + NADPH ⇌ (R)-3-Hydroxyhexanoyl-[acyl-carrier protein] + NADP+ in the cytosol. 3-oxoacyl-[acyl-carrier-protein] reductase (n-C6:0) (EC 2.3.1.86), encoded by BN3911_RS00220 [WP_066859729_1] or fabG [WP_066861673_1].
- (R)-3-Hydroxyhexanoyl-[acyl-carrier protein] → H2O + Trans-Hex-2-enoyl-[acyl-carrier protein] in the cytosol. 3-hydroxyacyl-[acyl-carrier-protein] dehydratase (n-C6:0) (EC 4.2.1.59), encoded by fabZ [WP_066861682_1].
- H+ + NADH + Trans-Hex-2-enoyl-[acyl-carrier protein] → Hexanoyl-ACP (n-C6:0ACP) + NAD+ in the cytosol. Enoyl-[acyl-carrier-protein] reductase (NADH) (n-C6:0) (EC 2.3.1.-), encoded by BN3911_RS03985 [WP_066861668_1].
- H+ + Hexanoyl-ACP (n-C6:0ACP) + Malonyl-[acyl-carrier protein] → 3-Oxooctanoyl-[acyl-carrier protein] + Acyl carrier protein + CO2 in the cytosol. 3-oxoacyl-[acyl-carrier-protein] synthase (n-C8:0) (EC 2.3.1.86), encoded by BN3911_RS03980 [WP_066861665_1] or fabF [WP_066861675_1].
- 3-Oxooctanoyl-[acyl-carrier protein] + H+ + NADPH ⇌ (R)-3-Hydroxyoctanoyl-[acyl-carrier protein] + NADP+ in the cytosol. 3-oxoacyl-[acyl-carrier-protein] reductase (n-C8:0) (EC 2.3.1.86), encoded by BN3911_RS00220 [WP_066859729_1] or fabG [WP_066861673_1].
- (R)-3-Hydroxyoctanoyl-[acyl-carrier protein] → H2O + Trans-Oct-2-enoyl-[acyl-carrier protein] in the cytosol. 3-hydroxyacyl-[acyl-carrier-protein] dehydratase (n-C8:0) (EC 4.2.1.59), encoded by fabZ [WP_066861682_1].
- H+ + NADH + Trans-Oct-2-enoyl-[acyl-carrier protein] → NAD+ + Octanoyl-ACP (n-C8:0ACP) in the cytosol. Enoyl-[acyl-carrier-protein] reductase (NADH) (n-C8:0) (EC 2.3.1.-), encoded by BN3911_RS03985 [WP_066861668_1].
- H+ + Malonyl-[acyl-carrier protein] + Octanoyl-ACP (n-C8:0ACP) → 3-Oxodecanoyl-[acyl-carrier protein] + Acyl carrier protein + CO2 in the cytosol. 3-oxoacyl-[acyl-carrier-protein] synthase (n-C10:0) (EC 2.3.1.86), encoded by BN3911_RS03980 [WP_066861665_1] or fabF [WP_066861675_1].
- 3-Oxodecanoyl-[acyl-carrier protein] + H+ + NADPH ⇌ (R)-3-Hydroxydecanoyl-[acyl-carrier protein] + NADP+ in the cytosol. 3-oxoacyl-[acyl-carrier-protein] reductase (n-C10:0) (EC 2.3.1.86), encoded by BN3911_RS00220 [WP_066859729_1] or fabG [WP_066861673_1].
- (R)-3-Hydroxydecanoyl-[acyl-carrier protein] → H2O + Trans-Dec-2-enoyl-[acyl-carrier protein] in the cytosol. 3-hydroxyacyl-[acyl-carrier-protein] dehydratase (n-C10:0) (EC 4.2.1.59), encoded by fabZ [WP_066861682_1].
- H+ + NADH + Trans-Dec-2-enoyl-[acyl-carrier protein] → Decanoyl-ACP (n-C10:0ACP) + NAD+ in the cytosol. Enoyl-[acyl-carrier-protein] reductase (NADH) (n-C10:0) (EC 2.3.1.-), encoded by BN3911_RS03985 [WP_066861668_1].
- Decanoyl-ACP (n-C10:0ACP) + H+ + Malonyl-[acyl-carrier protein] → 3-Oxododecanoyl-[acyl-carrier protein] + Acyl carrier protein + CO2 in the cytosol. 3-oxoacyl-[acyl-carrier-protein] synthase (n-C12:0) (EC 2.3.1.86), encoded by BN3911_RS03980 [WP_066861665_1] or fabF [WP_066861675_1].
- 3-Oxododecanoyl-[acyl-carrier protein] + H+ + NADPH ⇌ (R)-3-Hydroxydodecanoyl-[acyl-carrier protein] + NADP+ in the cytosol. 3-oxoacyl-[acyl-carrier-protein] reductase (n-C12:0) (EC 2.3.1.86), encoded by BN3911_RS00220 [WP_066859729_1] or fabG [WP_066861673_1].
- (R)-3-Hydroxydodecanoyl-[acyl-carrier protein] → H2O + Trans-Dodec-2-enoyl-[acyl-carrier protein] in the cytosol. 3-hydroxyacyl-[acyl-carrier-protein] dehydratase (n-C12:0) (EC 4.2.1.59), encoded by fabZ [WP_066861682_1].
- H+ + NADH + Trans-Dodec-2-enoyl-[acyl-carrier protein] → Dodecanoyl-ACP (n-C12:0ACP) + NAD+ in the cytosol. Enoyl-[acyl-carrier-protein] reductase (NADH) (n-C12:0) (EC 2.3.1.-), encoded by BN3911_RS03985 [WP_066861668_1].
- Dodecanoyl-ACP (n-C12:0ACP) + H+ + Malonyl-[acyl-carrier protein] → 3-Oxotetradecanoyl-[acyl-carrier protein] + Acyl carrier protein + CO2 in the cytosol. 3-oxoacyl-[acyl-carrier-protein] synthase (n-C14:0) (EC 2.3.1.86), encoded by BN3911_RS03980 [WP_066861665_1] or fabF [WP_066861675_1].
- 3-Oxotetradecanoyl-[acyl-carrier protein] + H+ + NADPH ⇌ (R)-3-Hydroxytetradecanoyl-[acyl-carrier protein] + NADP+ in the cytosol. 3-oxoacyl-[acyl-carrier-protein] reductase (n-C14:0) (EC 2.3.1.86), encoded by BN3911_RS00220 [WP_066859729_1] or fabG [WP_066861673_1].
- (R)-3-Hydroxytetradecanoyl-[acyl-carrier protein] → H2O + Trans-Tetradec-2-enoyl-[acyl-carrier protein] in the cytosol. 3-hydroxyacyl-[acyl-carrier-protein] dehydratase (n-C14:0) (EC 4.2.1.59), encoded by fabZ [WP_066861682_1].
- H+ + NADH + Trans-Tetradec-2-enoyl-[acyl-carrier protein] → Myristoyl-ACP (n-C14:0ACP) + NAD+ in the cytosol. Enoyl-[acyl-carrier-protein] reductase (NADH) (n-C14:0) (EC 2.3.1.-), encoded by BN3911_RS03985 [WP_066861668_1].
- H+ + Malonyl-[acyl-carrier protein] + Myristoyl-ACP (n-C14:0ACP) → 3-Oxohexadecanoyl-[acyl-carrier protein] + Acyl carrier protein + CO2 in the cytosol. 3-oxoacyl-[acyl-carrier-protein] synthase (n-C16:0) (EC 2.3.1.86), encoded by BN3911_RS03980 [WP_066861665_1] or fabF [WP_066861675_1].
- 3-Oxohexadecanoyl-[acyl-carrier protein] + H+ + NADPH ⇌ R-3-hydroxypalmitoyl-[acyl-carrier protein] + NADP+ in the cytosol. 3-oxoacyl-[acyl-carrier-protein] reductase (n-C16:0) (EC 2.3.1.86), encoded by BN3911_RS00220 [WP_066859729_1] or fabG [WP_066861673_1].
- R-3-hydroxypalmitoyl-[acyl-carrier protein] → H2O + Trans-Hexadec-2-enoyl-[acyl-carrier protein] in the cytosol. 3-hydroxyacyl-[acyl-carrier-protein] dehydratase (n-C16:0) (EC 4.2.1.59), encoded by fabZ [WP_066861682_1].
- H+ + NADH + Trans-Hexadec-2-enoyl-[acyl-carrier protein] → NAD+ + Palmitoyl-ACP (n-C16:0ACP) in the cytosol. Enoyl-[acyl-carrier-protein] reductase (NADH) (n-C16:0) (EC 1.3.1.9), encoded by BN3911_RS03985 [WP_066861668_1].
- H+ + Malonyl-[acyl-carrier protein] + Palmitoyl-ACP (n-C16:0ACP) → 3-Oxooctadecanoyl-[acyl-carrier protein] + Acyl carrier protein + CO2 in the cytosol. 3-oxoacyl-[acyl-carrier-protein] synthase (n-C18:0) (EC 2.3.1.41), encoded by BN3911_RS03980 [WP_066861665_1] or fabF [WP_066861675_1].
- 3-Oxooctadecanoyl-[acyl-carrier protein] + H+ + NADPH ⇌ (R)-3-Hydroxyoctadecanoyl-[acyl-carrier protein] + NADP+ in the cytosol. 3-oxoacyl-[acyl-carrier-protein] reductase (n-C18:0) (EC 1.1.1.100), encoded by BN3911_RS00220 [WP_066859729_1] or fabG [WP_066861673_1].
- (R)-3-Hydroxyoctadecanoyl-[acyl-carrier protein] → H2O + Trans-octadec-2-enoyl-[acyl-carrier protein] in the cytosol. 3-hydroxyacyl-[acyl-carrier-protein] dehydratase (n-C18:0) (EC 4.2.1.61), encoded by fabZ [WP_066861682_1].
- H+ + NADH + Trans-octadec-2-enoyl-[acyl-carrier protein] → NAD+ + Octadecanoyl-ACP (n-C18:0ACP) in the cytosol. Enoyl-[acyl-carrier-protein] reductase (NADH) (n-C18:0) (EC 1.3.1.9), encoded by BN3911_RS03985 [WP_066861668_1].
- Acyl carrier protein + ATP + Tetradecanoate (n-C14:0) → AMP + Myristoyl-ACP (n-C14:0ACP) + Diphosphate in the cytosol. Acyl-[acyl-carrier-protein] synthetase (n-C14:0) (EC 6.2.1.20), no gene assigned.
- Acyl carrier protein + ATP + Tetradecenoate (n-C14:1) → AMP + Diphosphate + Cis-tetradec-7-enoyl-[acyl-carrier protein] (n-C14:1) in the cytosol. Acyl-[acyl-carrier-protein] synthetase  (n-C14:1) (EC 6.2.1.20), no gene assigned.
- H+ + Malonyl-[acyl-carrier protein] + Cis-tetradec-7-enoyl-[acyl-carrier protein] (n-C14:1) → 3-oxo-cis-palm-9-eoyl-[acyl-carrier protein] + Acyl carrier protein + CO2 in the cytosol. 3-oxoacyl-[acyl-carrier-protein] synthase (n-C16:1) (EC 2.3.1.41), encoded by BN3911_RS03980 [WP_066861665_1] or fabF [WP_066861675_1].
- 3-oxo-cis-palm-9-eoyl-[acyl-carrier protein] + H+ + NADPH → (R)-3-hydroxy-cis-palm-9-eoyl-[acyl-carrier protein] + NADP+ in the cytosol. 3-oxoacyl-[acyl-carrier-protein] reductase (n-C16:1) (EC 1.1.1.100), encoded by BN3911_RS00220 [WP_066859729_1] or fabG [WP_066861673_1].
- (R)-3-hydroxy-cis-palm-9-eoyl-[acyl-carrier protein] → H2O + Trans-3-cis-9-palmitoleoyl-[acyl-carrier protein] in the cytosol. 3-hydroxyacyl-[acyl-carrier-protein] dehydratase (n-C16:1) (EC 4.2.1.61), encoded by fabZ [WP_066861682_1].
- H+ + NADH + Trans-3-cis-9-palmitoleoyl-[acyl-carrier protein] → Cis-hexadec-9-enoyl-[acyl-carrier protein] (n-C16:1) + NAD+ in the cytosol. Enoyl-[acyl-carrier-protein] reductase (NADH) (n-C16:1) (EC 1.3.1.9), encoded by BN3911_RS03985 [WP_066861668_1].
- H+ + Cis-hexadec-9-enoyl-[acyl-carrier protein] (n-C16:1) + Malonyl-[acyl-carrier protein] → 3-oxo-cis-vacc-11-enoyl-[acyl-carrier protein] + Acyl carrier protein + CO2 in the cytosol. 3-oxoacyl-[acyl-carrier-protein] synthase (n-C18:1) (EC 2.3.1.179), encoded by BN3911_RS03980 [WP_066861665_1] or fabF [WP_066861675_1].
- 3-oxo-cis-vacc-11-enoyl-[acyl-carrier protein] + H+ + NADPH → (R)-3-hydroxy-cis-vacc-11-enoyl-[acyl-carrier protein] + NADP+ in the cytosol. 3-oxoacyl-[acyl-carrier-protein] reductase (n-C18:1) (EC 1.1.1.100), encoded by BN3911_RS00220 [WP_066859729_1] or fabG [WP_066861673_1].
- (R)-3-hydroxy-cis-vacc-11-enoyl-[acyl-carrier protein] → H2O + Trans-3-cis-11-vacceoyl-[acyl-carrier protein] in the cytosol. 3-hydroxyacyl-[acyl-carrier-protein] dehydratase (n-C18:1) (EC 4.2.1.61), encoded by fabZ [WP_066861682_1].
- H+ + NADH + Trans-3-cis-11-vacceoyl-[acyl-carrier protein] → NAD+ + Cis-octadec-11-enoyl-[acyl-carrier protein] (n-C18:1) in the cytosol. Enoyl-[acyl-carrier-protein] reductase (NADH) (n-C18:1) (EC 1.3.1.9), encoded by BN3911_RS03985 [WP_066861668_1].
- Acyl carrier protein + ATP + Hexadecanoate (n-C16:0) → AMP + Palmitoyl-ACP (n-C16:0ACP) + Diphosphate in the cytosol. Acyl-[acyl-carrier-protein] synthetase  (n-C16:0) (EC 6.2.1.20), no gene assigned.
- Acyl carrier protein + ATP + Hexadecenoate (n-C16:1) → AMP + Cis-hexadec-9-enoyl-[acyl-carrier protein] (n-C16:1) + Diphosphate in the cytosol. Acyl-[acyl-carrier-protein] synthetase  (n-C16:1), no gene assigned.
- Acyl carrier protein + ATP + Octadecenoate (n-C18:1) → AMP + Cis-octadec-11-enoyl-[acyl-carrier protein] (n-C18:1) + Diphosphate in the cytosol. Acyl-[acyl-carrier-protein] synthetase  (n-C18:1), no gene assigned.
- Acyl carrier protein + ATP + Octadecanoate (n-C18:0) → AMP + Octadecanoyl-ACP (n-C18:0ACP) + Diphosphate in the cytosol. Acyl-[acyl-carrier-protein] synthetase  (n-C18:0) (EC 6.2.1.20), no gene assigned.
- Acyl carrier protein + ATP + Dodecanoate (n-C12:0) → AMP + Dodecanoyl-ACP (n-C12:0ACP) + Diphosphate in the cytosol. Acyl-[acyl-carrier-protein] synthetase  (n-C12:0) (EC 6.2.1.), no gene assigned.
- Acyl carrier protein + ATP + Decanoate (n-C10:0) → AMP + Decanoyl-ACP (n-C10:0ACP) + Diphosphate in the cytosol. Acyl-[acyl-carrier-protein] synthetase  (n-C10:0) (EC 6.2.1.20), no gene assigned.
- Trans-Dec-2-enoyl-[acyl-carrier protein] ⇌ Cis-dec-3-enoyl-[acyl-carrier protein] (n-C10:1) in the cytosol. Trans-2-decenoyl-ACP isomerase, no gene assigned.
- Cis-dec-3-enoyl-[acyl-carrier protein] (n-C10:1) + H+ + Malonyl-[acyl-carrier protein] → 3-oxo-cis-dodec-5-enoyl-[acyl-carrier protein] + Acyl carrier protein + CO2 in the cytosol. 3-oxoacyl-[acyl-carrier-protein] synthase (n-C12:1) (EC 2.3.1.41), encoded by BN3911_RS03980 [WP_066861665_1] or fabF [WP_066861675_1].
- 3-oxo-cis-dodec-5-enoyl-[acyl-carrier protein] + H+ + NADPH → (R)-3-hydroxy-cis-dodec-5-enoyl-[acyl-carrier protein] + NADP+ in the cytosol. 3-oxoacyl-[acyl-carrier-protein] reductase (n-C12:1) (EC 1.1.1.100), encoded by BN3911_RS00220 [WP_066859729_1] or fabG [WP_066861673_1].
- (R)-3-hydroxy-cis-dodec-5-enoyl-[acyl-carrier protein] → H2O + Trans-3-cis-5-dodecenoyl-[acyl-carrier protein] in the cytosol. 3-hydroxyacyl-[acyl-carrier-protein] dehydratase (n-C12:1) (EC 4.2.1.61), encoded by fabZ [WP_066861682_1].
- H+ + NADH + Trans-3-cis-5-dodecenoyl-[acyl-carrier protein] → Cis-dodec-5-enoyl-[acyl-carrier protein] (n-C12:1) + NAD+ in the cytosol. Enoyl-[acyl-carrier-protein] reductase (NADH) (n-C12:1) (EC 1.3.1.9), encoded by BN3911_RS03985 [WP_066861668_1].
- Cis-dodec-5-enoyl-[acyl-carrier protein] (n-C12:1) + H+ + Malonyl-[acyl-carrier protein] → 3-oxo-cis-myristol-7-eoyl-[acyl-carrier protein] + Acyl carrier protein + CO2 in the cytosol. 3-oxoacyl-[acyl-carrier-protein] synthase (n-C14:1) (EC 2.3.1.41), encoded by BN3911_RS03980 [WP_066861665_1] or fabF [WP_066861675_1].
- 3-oxo-cis-myristol-7-eoyl-[acyl-carrier protein] + H+ + NADPH → (R)-3-hydroxy-cis-myristol-7-eoyl-[acyl-carrier protein] + NADP+ in the cytosol. 3-oxoacyl-[acyl-carrier-protein] reductase (n-C14:1) (EC 1.1.1.100), encoded by BN3911_RS00220 [WP_066859729_1] or fabG [WP_066861673_1].
- (R)-3-hydroxy-cis-myristol-7-eoyl-[acyl-carrier protein] → H2O + Trans-3-cis-7-myristoleoyl-[acyl-carrier protein] in the cytosol. 3-hydroxyacyl-[acyl-carrier-protein] dehydratase (n-C14:1) (EC 4.2.1.61), encoded by fabZ [WP_066861682_1].
- H+ + NADH + Trans-3-cis-7-myristoleoyl-[acyl-carrier protein] → NAD+ + Cis-tetradec-7-enoyl-[acyl-carrier protein] (n-C14:1) in the cytosol. Enoyl-[acyl-carrier-protein] reductase (NADH) (n-C14:1) (EC 1.3.1.9), encoded by BN3911_RS03985 [WP_066861668_1].
- 2 D-Alanine + ATP ⇌ ADP + D-Alanyl-D-alanine + H+ + Phosphate in the cytosol. D-alanine-D-alanine ligase (reversible) (EC 6.3.2.4), encoded by BN3911_RS09800 [WP_066864845_1].
- D-Alanyl-D-alanine + ATP + UDP-N-acetylmuramoyl-L-alanyl-D-gamma-glutamyl-meso-2,6-diaminopimelate → ADP + H+ + Phosphate + UDP-N-acetylmuramoyl-L-alanyl-D-glutamyl-meso-2,6-diaminopimeloyl-D-alanyl-D-alanine in the cytosol. UDP-N-acetylmuramoyl-L-alanyl-D-glutamyl-meso-2,6-diaminopimeloyl-D-alanyl-D-alanine synthetase (EC 6.3.2.10), encoded by BN3911_RS07375 [WP_066863457_1].
- Undecaprenyl phosphate + UDP-N-acetylmuramoyl-L-alanyl-D-glutamyl-meso-2,6-diaminopimeloyl-D-alanyl-D-alanine → Undecaprenyl-diphospho-N-acetylmuramoyl-L-alanyl-D-glutamyl-meso-2,6-diaminopimeloyl-D-alanyl-D-alanine + UMP in the cytosol. Phospho-N-acetylmuramoyl-pentapeptide-transferase (meso-2,6-diaminopimelate) (EC 2.7.8.13), encoded by mraY [WP_066866779_1].
- UDP-N-acetyl-D-glucosamine + Undecaprenyl-diphospho-N-acetylmuramoyl-L-alanyl-D-glutamyl-meso-2,6-diaminopimeloyl-D-alanyl-D-alanine → H+ + Undecaprenyl-diphospho-N-acetylmuramoyl-(N-acetylglucosamine)-L-ala-D-glu-meso-2,6-diaminopimeloyl-D-ala-D-ala + UDP in the cytosol. UDP-N-acetylglucosamine-N-acetylmuramyl-(pentapeptide)pyrophosphoryl-undecaprenol N-acetylglucosamine transferase (EC 2.4.1.227), encoded by BN3911_RS04475 [WP_066861915_1] or WP_066867964.1.
- Ethanolamine → Acetaldehyde + Ammonium in the cytosol. Ethanolamine ammonia-lyase (EC 4.3.1.7), no gene assigned.
- ATP [cytosol] + CoA [cytosol] + Decanoate (n-C10:0) [periplasm] + H+ [periplasm] → AMP [cytosol] + Decanoyl-CoA (n-C10:0CoA) [cytosol] + H+ [cytosol] + Diphosphate [cytosol]. Fatty-acid-CoA ligase (decanoate transport via vectoral Co-A coupling), encoded by WP_066865467.1.
- Decanoyl-CoA (n-C10:0CoA) + H2O → CoA + Decanoate (n-C10:0) + H+ in the cytosol. Fatty-acid-CoA thioesterase (decanoate) (EC 3.1.2.2), no gene assigned.
- ATP [cytosol] + CoA [cytosol] + Dodecanoate (n-C12:0) [periplasm] + H+ [periplasm] → AMP [cytosol] + Dodecanoyl-CoA (n-C12:0CoA) [cytosol] + H+ [cytosol] + Diphosphate [cytosol]. Fatty-acid-CoA ligase (dodecanoate transport via vectoral Co-A coupling), encoded by WP_066865467.1.
- Dodecanoyl-CoA (n-C12:0CoA) + H2O → CoA + Dodecanoate (n-C12:0) + H+ in the cytosol. Fatty-acid-CoA thioesterase (dodecanoate) (EC 3.1.2.2), no gene assigned.
- ATP [cytosol] + CoA [cytosol] + H+ [periplasm] + Tetradecanoate (n-C14:0) [periplasm] → AMP [cytosol] + H+ [cytosol] + Diphosphate [cytosol] + Tetradecanoyl-CoA (n-C14:0CoA) [cytosol]. Fatty-acid-CoA ligase (tetradecanoate transport via vectoral Co-A coupling), encoded by WP_066865467.1.
- H2O + Tetradecanoyl-CoA (n-C14:0CoA) → CoA + H+ + Tetradecanoate (n-C14:0) in the cytosol. Fatty-acid-CoA thioesterase (tetradecanoate) (EC 3.1.2.2), encoded by BN3911_RS14875 [WP_066867997_1].
- ATP [cytosol] + CoA [cytosol] + H+ [periplasm] + Tetradecenoate (n-C14:1) [periplasm] → AMP [cytosol] + H+ [cytosol] + Diphosphate [cytosol] + Tetradecenoyl-CoA (n-C14:1CoA) [cytosol]. Fatty-acid-CoA ligase (tetradecenoate transport via vectoral Co-A coupling), encoded by WP_066865467.1.
- H2O + Tetradecenoyl-CoA (n-C14:1CoA) → CoA + H+ + Tetradecenoate (n-C14:1) in the cytosol. Fatty-acid-CoA thioesterase (tetradecenoate), no gene assigned.
- ATP [cytosol] + CoA [cytosol] + H+ [periplasm] + Hexadecanoate (n-C16:0) [periplasm] → AMP [cytosol] + H+ [cytosol] + Palmitoyl-CoA (n-C16:0CoA) [cytosol] + Diphosphate [cytosol]. Fatty-acid-CoA ligase (hexadecanoate transport via vectoral Co-A coupling), encoded by WP_066865467.1.
- H2O + Palmitoyl-CoA (n-C16:0CoA) → CoA + H+ + Hexadecanoate (n-C16:0) in the cytosol. Fatty-acid-CoA thioesterase (hexadecanoate) (EC 3.1.2.22), encoded by BN3911_RS14875 [WP_066867997_1].
- ATP [cytosol] + CoA [cytosol] + H+ [periplasm] + Hexadecenoate (n-C16:1) [periplasm] → AMP [cytosol] + H+ [cytosol] + Hexadecenoyl-CoA (n-C16:1CoA) [cytosol] + Diphosphate [cytosol]. Fatty-acid-CoA ligase (hexadecenoate transport via vectoral Co-A coupling), encoded by WP_066865467.1.
- H2O + Hexadecenoyl-CoA (n-C16:1CoA) → CoA + H+ + Hexadecenoate (n-C16:1) in the cytosol. Fatty-acid-CoA thioesterase (hexadecenoate), encoded by BN3911_RS14875 [WP_066867997_1].
- ATP [cytosol] + CoA [cytosol] + H+ [periplasm] + Octadecanoate (n-C18:0) [periplasm] → AMP [cytosol] + H+ [cytosol] + Diphosphate [cytosol] + Stearoyl-CoA (n-C18:0CoA) [cytosol]. Fatty-acid-CoA ligase (octadecanoate transport via vectoral Co-A coupling), encoded by WP_066865467.1.
- H2O + Stearoyl-CoA (n-C18:0CoA) → CoA + H+ + Octadecanoate (n-C18:0) in the cytosol. Fatty-acid-CoA thioesterase (octadecanoate) (EC 3.1.2.2), no gene assigned.
- ATP [cytosol] + CoA [cytosol] + H+ [periplasm] + Octadecenoate (n-C18:1) [periplasm] → AMP [cytosol] + H+ [cytosol] + Octadecenoyl-CoA (n-C18:1CoA) [cytosol] + Diphosphate [cytosol]. Fatty-acid-CoA ligase (octadecenoate transport via vectoral Co-A coupling), encoded by WP_066865467.1.
- H2O + Octadecenoyl-CoA (n-C18:1CoA) → CoA + H+ + Octadecenoate (n-C18:1) in the cytosol. Fatty-acid-CoA thioesterase (octadecenoate), no gene assigned.
- ATP [cytosol] + CoA [cytosol] + H+ [periplasm] + Hexanoate (n-C6:0) [periplasm] → AMP [cytosol] + H+ [cytosol] + Hexanoyl-CoA (n-C6:0CoA) [cytosol] + Diphosphate [cytosol]. Fatty-acid-CoA ligase (hexanoate transport via vectoral Co-A coupling), encoded by WP_066865467.1.
- H2O + Hexanoyl-CoA (n-C6:0CoA) → CoA + H+ + Hexanoate (n-C6:0) in the cytosol. Fatty-acid-CoA thioesterase (hexanoate), no gene assigned.
- ATP [cytosol] + CoA [cytosol] + H+ [periplasm] + Octanoate (n-C8:0) [periplasm] → AMP [cytosol] + H+ [cytosol] + Octanoyl-CoA (n-C8:0CoA) [cytosol] + Diphosphate [cytosol]. Fatty-acid-CoA ligase (octanoate transport via vectoral Co-A coupling), encoded by WP_066865467.1.
- H2O + Octanoyl-CoA (n-C8:0CoA) → CoA + H+ + Octanoate (n-C8:0) in the cytosol. Fatty-acid-CoA thioesterase (octanoate), no gene assigned.
- Acetyl-CoA + D-Glucosamine 1-phosphate → N-Acetyl-D-glucosamine 1-phosphate + CoA + H+ in the cytosol. Glucosamine-1-phosphate N-acetyltransferase (EC 2.3.1.157), encoded by BN3911_RS07695 [WP_066863601_1].
- N-Acetyl-D-glucosamine 1-phosphate + H+ + UTP → Diphosphate + UDP-N-acetyl-D-glucosamine in the cytosol. UDP-N-acetylglucosamine diphosphorylase (EC 2.7.7.23), encoded by BN3911_RS07695 [WP_066863601_1].
- Phosphoenolpyruvate + UDP-N-acetyl-D-glucosamine → Phosphate + UDP-N-acetyl-3-O-(1-carboxyvinyl)-D-glucosamine in the cytosol. UDP-N-acetylglucosamine 1-carboxyvinyltransferase (EC 2.5.1.7), encoded by BN3911_RS06070 [WP_066862770_1] or murA [WP_066866775_1].
- H+ + NADPH + UDP-N-acetyl-3-O-(1-carboxyvinyl)-D-glucosamine → NADP+ + UDP-N-acetylmuramate in the cytosol. UDP-N-acetylenolpyruvoylglucosamine reductase (EC 1.3.1.98), encoded by WP_082942355.1.
- L-Alanine + ATP + UDP-N-acetylmuramate → ADP + H+ + Phosphate + UDP-N-acetylmuramoyl-L-alanine in the cytosol. UDP-N-acetylmuramoyl-L-alanine synthetase (EC 6.3.2.8), encoded by murC [WP_066865599_1].
- ATP + D-Glutamate + UDP-N-acetylmuramoyl-L-alanine → ADP + H+ + Phosphate + UDP-N-acetylmuramoyl-L-alanyl-D-glutamate in the cytosol. UDP-N-acetylmuramoyl-L-alanyl-D-glutamate synthetase (EC 6.3.2.9), encoded by WP_066865204.1.
- Meso-2,6-Diaminoheptanedioate + ATP + UDP-N-acetylmuramoyl-L-alanyl-D-glutamate → ADP + H+ + Phosphate + UDP-N-acetylmuramoyl-L-alanyl-D-gamma-glutamyl-meso-2,6-diaminopimelate in the cytosol. UDP-N-acetylmuramoyl-L-alanyl-D-glutamyl-meso-2,6-diaminopimelate synthetase (EC 6.3.2.13), encoded by BN3911_RS07385 [WP_066863459_1] or WP_082942068.1.
- D-Glucose 1-phosphate + H+ + UTP → Diphosphate + UDPglucose in the cytosol. UTP-glucose-1-phosphate uridylyltransferase (irreversible) (EC 2.7.7.9), encoded by galU [WP_066864464_1].
- D-Fructose 6-phosphate + L-Glutamine → D-Glucosamine 6-phosphate + L-Glutamate in the cytosol. Glutamine-fructose-6-phosphate transaminase (EC 2.6.1.16), encoded by glmS [WP_066867742_1].
- D-Glucosamine 1-phosphate ⇌ D-Glucosamine 6-phosphate in the cytosol. Phosphoglucosamine mutase (EC 5.4.2.10), encoded by glmM [WP_066867466_1].
- D-Glutamate ⇌ L-Glutamate in the cytosol. Glutamate racemase (EC 5.1.1.3), encoded by murI [WP_066864841_1].
- H2O + Two linked disacharide pentapeptide and tripeptide murein units (uncrosslinked, middle of chain) → D-Alanine + Two linked disacharide tetrapeptide and tripeptide murein units (uncrosslinked, middle of chain) in the extracellular space. Murein D,D-carboxypeptidase (murein5p3p) (periplasm) (EC 3.4.16.4), encoded by BN3911_RS06105 [WP_066862788_1] or WP_082942143.1.
- H2O + 1D-myo-Inositol 1-phosphate → Myo-Inositol + Phosphate in the cytosol. Myo-inositol 1-phosphatase (EC 3.1.3.25), encoded by WP_066867979.1.
- 2 Undecaprenyl-diphospho-N-acetylmuramoyl-(N-acetylglucosamine)-L-ala-D-glu-meso-2,6-diaminopimeloyl-D-ala-D-ala → 2 H+ + Two linked disacharide pentapeptide murein units (uncrosslinked, middle of chain) + 2 Undecaprenyl diphosphate in the extracellular space. Murein polymerizing transglycosylase, encoded by BN3911_RS12985 [WP_066866336_1].
- Two linked disacharide pentapeptide murein units (uncrosslinked, middle of chain) → D-Alanine + Two disacharide linked murein units, pentapeptide crosslinked tetrapeptide (A2pm->D-ala) (middle of chain) in the extracellular space. Murein crosslinking transpeptidase 1A:(A2pm->D-ala) (periplasm), encoded by BN3911_RS12985 [WP_066866336_1].
- H2O + Two disacharide linked murein units, pentapeptide crosslinked tetrapeptide (A2pm->D-ala) (middle of chain) → D-Alanine + Two disacharide linked murein units, tetrapeptide corsslinked tetrapeptide (A2pm->D-ala) (middle of chain) in the extracellular space. Murein D,D-carboxypeptidase (murein5px4p) (periplasm) (EC 3.4.16.4), encoded by BN3911_RS06105 [WP_066862788_1] or WP_082942143.1.
- Two linked disacharide pentapeptide murein units (uncrosslinked, middle of chain) → D-Alanyl-D-alanine + Two disacharide linked murein units, pentapeptide corsslinked tripeptide (A2pm->A2pm) (middle of chain) in the extracellular space. Murein crosslinking transpeptidase 1B:(A2pm->A2pm) (periplasm), encoded by BN3911_RS12985 [WP_066866336_1].
- H2O + Two linked disacharide pentapeptide murein units (uncrosslinked, middle of chain) → D-Alanine + Two linked disacharide pentapeptide and tetrapeptide murein units (uncrosslinked, middle of chain) in the extracellular space. Murein D,D-carboxypeptidase (murein5p5p) (periplasm) (EC 3.4.16.4), encoded by BN3911_RS06105 [WP_066862788_1] or WP_082942143.1.
- H2O + Two linked disacharide pentapeptide and tetrapeptide murein units (uncrosslinked, middle of chain) → D-Alanine + Two linked disacharide tetrapeptide murein units (uncrosslinked, middle of chain) in the extracellular space. Murein D,D-carboxypeptidase (murein5p4p) (periplasm) (EC 3.4.16.4), encoded by BN3911_RS06105 [WP_066862788_1] or WP_082942143.1.
- Two linked disacharide pentapeptide murein units (uncrosslinked, middle of chain) + Undecaprenyl-diphospho-N-acetylmuramoyl-(N-acetylglucosamine)-L-ala-D-glu-meso-2,6-diaminopimeloyl-D-ala-D-ala → H+ + Three linked disacharide pentapeptide murein units (uncrosslinked, middle of chain) + Undecaprenyl diphosphate in the extracellular space. Murein polymerizing transglycosylase 2 (three linked units), encoded by BN3911_RS12985 [WP_066866336_1].
- Three linked disacharide pentapeptide murein units (uncrosslinked, middle of chain) → 2 D-Alanine + Three disacharide linked murein units (pentapeptide crosslinked tetrapeptide (A2pm->D-ala) tetrapeptide corsslinked tetrapeptide (A2pm->D-ala)) (middle of chain) in the extracellular space. Murein crosslinking transpeptidase 1A:(A2pm->D-ala) (periplasm), encoded by BN3911_RS12985 [WP_066866336_1].
- H2O + Three disacharide linked murein units (pentapeptide crosslinked tetrapeptide (A2pm->D-ala) tetrapeptide corsslinked tetrapeptide (A2pm->D-ala)) (middle of chain) → D-Alanine + Three disacharide linked murein units (tetrapeptide crosslinked tetrapeptide (A2pm->D-ala) & tetrapeptide corsslinked tetrapeptide (A2pm->D-ala)) (middle of chain) in the extracellular space. Murein D,D-carboxypeptidase (murein5px4px4p) (periplasm) (EC 3.4.16.4), encoded by BN3911_RS06105 [WP_066862788_1] or WP_082942143.1.
- H2O + Undecaprenyl diphosphate → H+ + Phosphate + Undecaprenyl phosphate in the extracellular space. Undecaprenyl-diphosphatase (periplasm), encoded by WP_066866899.1.
- H2O + Undecaprenyl diphosphate → H+ + Phosphate + Undecaprenyl phosphate in the cytosol. Undecaprenyl-diphosphatase, encoded by BN3911_RS09280 [WP_066864611_1] or WP_066866899.1.

Genes: fabZ, BN3911_RS00220, fabG, BN3911_RS03980, fabF, BN3911_RS09800, BN3911_RS03985, BN3911_RS14875, WP_066865467.1, BN3911_RS07695, galU, glmS, murI, BN3911_RS12985, BN3911_RS06105, WP_082942143.1, WP_066867979.1, mraY, glmM, BN3911_RS07385, WP_082942068.1, BN3911_RS06070, murA, BN3911_RS04475, WP_066867964.1, WP_066865204.1, murC, WP_082942355.1, BN3911_RS09280, WP_066866899.1, BN3911_RS07375